Lactobacillus salivarius strain NCIMB8817 (Tjmoutinho/Lactobacillus): One carbon pool by folate
Organism: Ligilactobacillus salivarius
10 reactions and 6 genes.
The model file names no subsystems; reactions are grouped by the subsystem or pathway that their identifiers have in BiGG, VMH, KEGG or MetaCyc, so a group may be only a fragment of its pathway.

reaction | equation | compartment | EC | gene rule | PMID
5,10-methylenetetrahydrofolate:NADP+ oxidoreductase | NADP + 5-10-Methylenetetrahydrofolate ⇌ NADPH + 5-10-Methenyltetrahydrofolate | cytosol | 1.5.1.5 | 1624__SBML_DOTISBML_DOT__peg_._1114 and 1624__SBML_DOTISBML_DOT__peg_._1114 | -
5,10-Methenyltetrahydrofolate 5-hydrolase(decyclizing) | H2O + 5-10-Methenyltetrahydrofolate ⇌ H+ + 10-Formyltetrahydrofolate | cytosol | 3.5.4.9 | 1624__SBML_DOTISBML_DOT__peg_._1353 or (1624__SBML_DOTISBML_DOT__peg_._1114 and 1624__SBML_DOTISBML_DOT__peg_._1114) | -
Formate:tetrahydrofolate ligase (ADP-forming) | ATP + Formate + Tetrahydrofolate ⇌ ADP + Phosphate + 10-Formyltetrahydrofolate | cytosol | 6.3.4.3 | 1624__SBML_DOTISBML_DOT__peg_._1353 | -
rxn03005 | 2 H+ + Tetrahydrofolate + N-Formyl-GAR ⇌ H2O + 5-10-Methenyltetrahydrofolate + GAR | cytosol | 2.1.2.2 | 1624__SBML_DOTISBML_DOT__peg_._1249 | -
S-Aminomethyldihydrolipoylprotein:(6S)-tetrahydrofolate aminomethyltransferase (ammonia-forming) | H2O + 5-10-Methenyltetrahydrofolate ⇌ H+ + 5-Formyltetrahydrofolate | cytosol | 2.1.2.10 | 1624__SBML_DOTISBML_DOT__peg_._1249 | -
5-Formyltetrahydrofolate:L-glutamate N-formiminotransferase | L-Glutamate + 5-Formyltetrahydrofolate ⇌ H+ + Tetrahydrofolate + N-Formyl-L-glutamate | cytosol | 2.1.2.5 | 1624__SBML_DOTISBML_DOT__peg_._1193 | -
5,6,7,8-Tetrahydrofolate:NADP+ oxidoreductase | NADP + Tetrahydrofolate ⇌ NADPH + H+ + Dihydrofolate | cytosol | 1.5.1.3 | 1624__SBML_DOTISBML_DOT__peg_._1289 | -
Dihydrofolate:NADP+ oxidoreductase | NADP + Dihydrofolate ⇌ NADPH + H+ + Folate | cytosol | 1.5.1.3 | 1624__SBML_DOTISBML_DOT__peg_._1289 | -
5-Formyltetrahydrofolate cyclo-ligase (ADP-forming) | ATP + 5-Formyltetrahydrofolate → ADP + Phosphate + 5-10-Methenyltetrahydrofolate | cytosol | 6.3.3.2 | 1624__SBML_DOTISBML_DOT__peg_._1129 | -
5-methyltetrahydrofolate:NAD+ oxidoreductase | NADH + H+ + 5-10-Methylenetetrahydrofolate → NAD + 5-Methyltetrahydrofolate | cytosol | 1.5.1.20 | - | -

Genes: 1624__SBML_DOTISBML_DOT__peg_._1114, 1624__SBML_DOTISBML_DOT__peg_._1193, 1624__SBML_DOTISBML_DOT__peg_._1353, 1624__SBML_DOTISBML_DOT__peg_._1129, 1624__SBML_DOTISBML_DOT__peg_._1249, 1624__SBML_DOTISBML_DOT__peg_._1289